Pathway: Penicillin and cephalosporin biosynthesis - Amycolatopsis sp. CA-230715
KEGG pathway amyz00311
Organism: Amycolatopsis sp. CA-230715 (Prokaryotes > Bacteria > Actinomycetota > Amycolatopsis)
Derived from the reference map by orthology, which does not show that the pathway is active here.
Only part of this genome's gene assignments is listed here.
Class: Metabolism > Biosynthesis of other secondary metabolites

Penicillins (Penams) and cephalosporins (cephems) are beta-lactam antibiotics containing 6-aminopenicillanate (6-APA) and 7-aminocephalosporanate (7-ACA) nuclei, respectively. 6-APA and 7-ACA are key intermediates for a variety of semisynthetic penicillin and cephalosporin derivatives. Penicillins are produced only by fungi, while cephalosporins (including cephamycins) are produced by fungi and bacteria. Both antibiotics are synthesized from L-2-aminoadipate, L-cysteine and L-valine through a common pathway. It starts with the condensation of these three amino acids by the non-ribosomal peptide synthetase to form the tripeptide delta-(L-2-aminoadipyl)-L-cysteinyl-D-valine (ACV). The linear ACV tripeptide is then converted to bicyclic isopenicillin N by isopenicillin N synthase, in which the beta-lactam ring is formed. Isopenicillin N is the branch point of penicillin and cephalosporin pathways.

Reactions:
- Cephalosporin C => (7R)-7-(5-Carboxy-5-oxopentanoyl)aminocephalosporinate. Cephalosporin C + H2O + Oxygen <=> (7R)-7-(5-Carboxy-5-oxopentanoyl)aminocephalosporinate + Ammonia + Hydrogen peroxide (R07400, EC 1.4.3.3). Catalysed by D-amino-acid oxidase: aao_1 (HUW46_00221), aao_2 (HUW46_08167).
- Penicillin => Penicilloic acid. Penicillin + H2O <=> Penicilloic acid (R06363, EC 3.5.2.6). Catalysed by beta-lactamase class A: blaC (HUW46_02782), nmcA (HUW46_02783), blaB (HUW46_08111).
